AGORA2 Staphylococcus aureus M0529: Nucleotide salvage pathway
Organism: Staphylococcus aureus M0529
4 reactions and 4 genes.

1. Adenine Phosphoribosyltransferase (ADPT), EC 2.4.2.7, 2.4.2.8
   Adenine + 5-Phospho-alpha-D-ribose 1-diphosphate -> AMP + Diphosphate  (cytosol)
   Genes: U5E_RS15900

2. Guanine Phosphoribosyltransferase (GUAPRT), EC 2.4.2.22, 2.4.2.7, 2.4.2.8
   Guanine + 5-Phospho-alpha-D-ribose 1-diphosphate -> GMP + Diphosphate  (cytosol)
   Genes: U5E_RS09995

3. Hypoxanthine Phosphoribosyltransferase (Hypoxanthine) (HXPRT), EC 2.4.2.8
   Hypoxanthine + 5-Phospho-alpha-D-ribose 1-diphosphate -> IMP + Diphosphate  (cytosol)
   Genes: U5E_RS09995

4. uracil phosphoribosyltransferase (UPPRT), EC 2.4.2.9
   5-Phospho-alpha-D-ribose 1-diphosphate + uracil -> Diphosphate + UMP  (cytosol)
   Genes: U5E_RS13425 and (U5E_RS13425 or U5E_RS04735)